The Consensus Genome-Scale Metabolic Model of Yeast (hongzhonglu/digital_cell_course): Ubiquinone and other terpenoid-quinone biosynthesis
Organism: Saccharomyces cerevisiae S288C
4 reactions and 1 gene.

reaction | equation | compartment | EC | gene rule | PMID
r_0070: 4-hydroxybenzoate formation | 4-hydroxybenzoyl-CoA + H2O => 4-hydroxybenzoate + coenzyme A + H+ | mitochondrion | - | - | 11583838
r_0461: geranylgeranyltranstransferase | geranylgeranyl diphosphate + isopentenyl diphosphate => diphosphate + pentaprenyl diphosphate | cytoplasm | - | - | 15792955
r_1685: chorismate pyruvate lyase | chorismate => 4-hydroxybenzoate + pyruvate | cytoplasm | - | - | -
r_4158: NADPH2:quinone oxidoreductase | H+ + NADPH + 2 quinone <=> NADP(+) + 2 1,4-benzosemiquinone | cytoplasm | 1.6.5.5 | ZTA1 | -